One subsystem of 187979.0 (lanl/friendlyNets), a genome-scale metabolic model of Mitsuokella jalaludinii: 19 reactions and 19 genes.
The model file names no subsystems; reactions are grouped by the subsystem or pathway that their identifiers have in BiGG, VMH, KEGG or MetaCyc, so a group may be only a fragment of its pathway.

1. ATP:shikimate 3-phosphotransferase, EC 2.7.1.71
   Shikimate + ATP => 3-phosphoshikimate + ADP + H+  (cytosol)
   Genes: WP_036377947.1

2. Phosphoenolpyruvate:3-phosphoshikimate 5-O-(1-carboxyvinyl)-transferase, EC 2.5.1.19
   Phosphoenolpyruvate + 3-phosphoshikimate <=> Phosphate + 5-O--1-Carboxyvinyl-3-phosphoshikimate  (cytosol)
   Genes: WP_270528226.1

3. 5-O-(1-Carboxyvinyl)-3-phosphoshikimate phosphate-lyase (chorismate-forming), EC 4.2.3.5
   5-O--1-Carboxyvinyl-3-phosphoshikimate => Phosphate + Chorismate  (cytosol)
   Genes: WP_270528446.1

4. Chorismate pyruvate-lyase (amino-accepting), EC 4.1.3.27
   L-Glutamine + Chorismate => Anthranilate + Pyruvate + L-Glutamate + H+  (cytosol)
   Genes: WP_270528127.1 and WP_270528128.1

5. N-(5-Phospho-D-ribosyl)anthranilate:pyrophosphate phosphoribosyl-transferase, EC 2.4.2.18
   Anthranilate + PRPP => PPi + H+ + N-5-phosphoribosyl-anthranilate  (cytosol)
   Genes: WP_270527825.1

6. N-(5-Phospho-beta-D-ribosyl)anthranilate ketol-isomerase, EC 5.3.1.24
   N-5-phosphoribosyl-anthranilate <=> 1-(2-carboxyphenylamino)-1-deoxyribulose 5-phosphate  (cytosol)
   Genes: WP_270528123.1

7. 1-(2-Carboxyphenylamino)-1-deoxy-D-ribulose-5-phosphate carboxy-lyase(cyclizing), EC 4.1.1.48
   H+ + 1-(2-carboxyphenylamino)-1-deoxyribulose 5-phosphate => H2O + CO2 + Indoleglycerol phosphate  (cytosol)
   Genes: WP_270528124.1

8. (1S,2R)-1-C-(indol-3-yl)glycerol 3-phosphate D-glyceraldehyde-3-phosphate-lyase, EC 4.1.2.8, 4.2.1.20
   Indoleglycerol phosphate <=> Glyceraldehyde3-phosphate + indol  (cytosol)
   Genes: WP_036377346.1 and WP_270528126.1

9. L-serine hydro-lyase (adding indole; L-tryptophan-forming), EC 4.2.1.122, 4.2.1.20
   L-Serine + indol => L-Tryptophan + H2O  (cytosol)
   Genes: WP_036377346.1 and WP_270528126.1

10. Chorismate pyruvatemutase, EC 5.4.99.5
   Chorismate => Prephenate  (cytosol)
   Genes: WP_055160325.1 or WP_118174882.1 or WP_270528016.1

11. Prephenate:NAD+ oxidoreductase(decarboxylating), EC 1.3.1.12
   Prephenate + NAD => p-hydroxyphenylpyruvate + NADH + CO2  (cytosol)
   Genes: WP_270528226.1 or WP_270528238.1

12. Prephenate:NADP+ oxidoreductase(decarboxylating), EC 1.3.1.13
   NADP + Prephenate => NADPH + CO2 + p-hydroxyphenylpyruvate  (cytosol)
   Genes: WP_270528238.1

13. prephenate hydro-lyase (decarboxylating; phenylpyruvate-forming), EC 4.2.1.51, 4.2.1.91
   H+ + Prephenate => Phenylpyruvate + H2O + CO2  (cytosol)
   Genes: WP_118174882.1 or WP_270528016.1

14. chorismate pyruvate-lyase (amino-accepting; anthranilate-forming), EC 4.1.3.27
   NH3 + Chorismate => H2O + Pyruvate + H+ + Anthranilate  (cytosol)
   Genes: WP_270528127.1 and WP_270528128.1

15. Shikimate:NADP+ 3-oxidoreductase, EC 1.1.1.25, 1.1.1.282
   NADP + Shikimate <=> 3-Dehydroshikimate + NADPH + H+  (cytosol)
   Genes: WP_270528353.1

16. L-arogenate hydro-lyase (decarboxylating; L-phenylalanine-forming), EC 4.2.1.51, 4.2.1.91
   Pretyrosine + H+ => H2O + CO2 + L-Phenylalanine  (cytosol)
   Genes: WP_118174882.1

17. Phosphoenolpyruvate:D-erythrose-4-phosphate C-(1-carboxyvinyl)transferase (phosphate hydrolysing, 2-carboxy-2-oxoethyl-forming), EC 2.5.1.54, 4.1.2.15
   H2O + Phosphoenolpyruvate + D-Erythrose4-phosphate => Phosphate + DAHP  (cytosol)
   Genes: WP_270528204.1 and WP_226866771.1

18. 2-Dehydro-3-deoxy-D-arabino-heptonate 7-phosphate phosphate-lyase (cyclyzing), EC 4.2.3.4
   DAHP => 5-Dehydroquinate + Phosphate  (cytosol)
   Genes: WP_270528447.1

19. 3-Dehydroquinate hydro-lyase, EC 4.2.1.10
   5-Dehydroquinate => H2O + 3-Dehydroshikimate  (cytosol)
   Genes: aroQ

Genes: WP_036377346.1, WP_270528126.1, WP_036377947.1, WP_270528226.1, WP_270528238.1, WP_270528447.1, WP_270528127.1, WP_270528128.1, WP_055160325.1, WP_118174882.1, WP_270528016.1, WP_270528353.1, WP_270528446.1, WP_270528123.1, WP_270527825.1, aroQ, WP_270528204.1, WP_226866771.1, WP_270528124.1

Subsystem: Phenylalanine, tyrosine and tryptophan biosynthesis